blankName (saracardoso/Metabolic_Models): Alanine, aspartate and glutamate metabolism
Organism: Homo sapiens
37 reactions and 37 genes.

reaction | equation | compartment | EC | gene rule | PMID
MAR03822 | 1-pyrroline-5-carboxylate + 2 H2O + NAD+ → glutamate + H+ + NADH | mitochondria | 1.5.1.12 | ALDH4A1 | - Closed in the default model.
MAR03802 | AKG + 2 H+ + NADH + NH3 ⇌ glutamate + H2O + NAD+ | mitochondria | 1.4.1.3 | GLUD1 or GLUD2 | 11254391, 3377777
MAR04109 | AKG + alanine ⇌ glutamate + pyruvate | mitochondria | 2.6.1.2 | GPT2 | 15663181, 2088925, 454616
MAR04693 | 4-aminobutyrate + AKG ⇌ glutamate + succinate semialdehyde | mitochondria | 2.6.1.19 | ABAT | -
MAR04287 | H2O + NADP+ + succinate semialdehyde → 2 H+ + NADPH + succinate | mitochondria | 1.2.1.16 | LDHA | 4066712, 7814412
MAR04285 | H2O + NAD+ + succinate semialdehyde → 2 H+ + NADH + succinate | mitochondria | 1.2.1.24, 1.2.1.16 | ALDH5A1 or KIAA0319 | 3190233, 656447, 7616245, 7814412 Closed in the default model.
Formation of 4-Hydroxy-Butyrate | H+ + NADH + succinate semialdehyde → NAD+ + 4-Hydroxy-Butyrate | mitochondria | 2.3.1.9 | - | 9553943, 3126356
MAR04197 | glutamine + pyruvate → 2-oxoglutaramate + alanine | mitochondria | 2.6.1.15, 2.6.1.63 | AADAT or KYAT3 | 12850267, 1296212, 3003500, 4762917, 4797019, 4822504, 5059882
MAR04115 | 2-oxoglutaramate + H2O → AKG + H+ + NH3 | mitochondria | 3.5.1.3 | NIT2 | 3003502, 319948, 4436326, 5114531, 894284
MAR03804 | AKG + 2 H+ + NADPH + NH3 → glutamate + H2O + NADP+ | mitochondria | 1.4.1.3 | GLUD1 or GLUD2 | 11254391, 3377777 Closed in the default model.
MAR03827 | AKG + aspartate → glutamate + OAA | mitochondria | 2.6.1.1 | GOT2 | 3207426, 7499788, 7719646 Closed in the default model.
MAR03865 | 3-sulfinoalanine + AKG + H+ → 3-sulfinylpyruvic acid + glutamate | mitochondria | 2.6.1.1, 2.6.1.7 | GOT2 | - Closed in the default model.
MAR06780 | AKG + tyrosine → 4-hydroxyphenylpyruvate + glutamate | mitochondria | 2.6.1.5, 2.6.1.57, 2.6.1.1 | GOT2 or TAT | - Closed in the default model.
MAR03862 | asparagine + H2O → aspartate + H+ + NH3 | mitochondria | 3.4.19.5 | ASRGL1 or ASPG | - Closed in the default model.
MAR08626 | acetyl-CoA + aspartate → CoA + H+ + N-acetyl-L-aspartate | mitochondria | - | ASPNAT | - Closed in the default model.
MAR03870 | GSSG + H+ + NADPH → 2 GSH + NADP+ | mitochondria | 1.8.1.7 | GSR | 10708558, 10781871, 1154381, 12821209, 237922, 3003504, 31912, 4380255, 6170346, 8981046, 9621574
MAR03873 | 2 ATP + CO2 + H2O + NH3 → 2 ADP + carbamoyl-phosphate + 2 H+ + Pi | mitochondria | 6.3.4.16 | CPS1 | 15897806, 175068, 2893372, 3886433, 4347313, 7248316 Closed in the default model.
MAR08654 | 2 ATP + HCO3- + NH3 → 2 ADP + carbamoyl-phosphate + H+ + Pi | mitochondria | 6.3.4.16 | CPS1 | - Closed in the default model.
MAR03892 | glutamine + H2O → glutamate + H+ + NH3 | mitochondria | 3.5.1.2, 3.5.1.38 | GLS | 11015561, 11130979, 17267261, 6704422
MAR04118 | GSSG + H+ + NADPH → 2 GSH + NADP+ | cytosol | 1.8.1.7 | GSR | 10708558, 10781871, 1154381, 12821209, 237922, 3003504, 31912, 4380255, 6170346, 8981046, 9621574
MAR06969 | H2O + N-acetyl-L-asparagine → acetate + asparagine | cytosol | 3.5.1.15 | ASPA or ACY3 | 10837925, 8252036 Closed in the default model.
MAR04172 | asparagine + H2O → aspartate + H+ + NH3 | cytosol | 3.5.1.1, 3.5.1.38 | ASRGL1 or ASPG | 4311065, 4894450 Closed in the default model.
MAR03811 | aspartate + ATP + citrulline → AMP + argininosuccinate + H+ + PPi | cytosol | 6.3.4.5 | ASS1 | 12055339, 518841, 6194510, 650761, 652976, 7776957 Closed in the default model.
MAR03813 | arginine + fumarate ⇌ argininosuccinate | cytosol | 4.3.2.1 | ASL or CRCP | 11092456, 12055339
MAR03829 | AKG + aspartate → glutamate + OAA | cytosol | 2.6.1.1 | GOT1 or GOT1L1 | 3207426, 7499788, 7719646 Closed in the default model.
MAR03890 | ATP + glutamate + NH3 → ADP + glutamine + Pi | cytosol | 6.3.1.2 | GLUL or LGSN | 11080211, 1356223, 14583610, 16213501, 7595668, 8838581, 9053810 Closed in the default model.
MAR09802 | glutamine + H2O → glutamate + H+ + NH3 | cytosol | 3.5.1.2, 3.5.1.38 | GLS2 | 11015561, 11130979, 17267261, 6704422 Closed in the default model.
MAR04690 | glutamate + H+ → 4-aminobutyrate + CO2 | cytosol | 4.1.1.15 | GAD1 or GAD2 | - Closed in the default model.
MAR06970 | (S)-2-aminobutanoate + AKG ⇌ 2-oxobutyrate + glutamate | cytosol | 2.6.1.2 | GPT | 6820415
MAR03903 | aspartate + ATP + glutamine + H2O → AMP + asparagine + glutamate + H+ + PPi | cytosol | 6.3.5.4 | ASNS | 4216348 Closed in the default model.
MAR04196 | glutamine + pyruvate → 2-oxoglutaramate + alanine | cytosol | 2.6.1.15, 2.6.1.63 | KYAT1 | 12850267, 1296212, 3003500, 4762917, 4797019, 4822504, 5059882
MAR04114 | 2-oxoglutaramate + H2O → AKG + H+ + NH3 | cytosol | 3.5.1.3 | NIT2 | 3003502, 319948, 4436326, 5114531, 894284
MAR03899 | AKG + alanine → glutamate + pyruvate | cytosol | 2.6.1.2 | GPT | 15663181, 2088925, 454616 Closed in the default model.
MAR07642 | D-alanine ⇌ alanine | cytosol | - | PLPBP | -
MAR03831 | aspartate → fumarate + H+ + NH3 | cytosol | 4.3.1.1 | FH | - Closed in the default model.
MAR07641 | D-aspartate + H2O + O2 → H+ + H2O2 + NH3 + OAA | peroxisome | 1.4.3.1 | DDO | -
MAR08628 | H2O + N-acetyl-L-aspartate → acetate + aspartate | cytosol | 3.5.1.15 | ASPA or ACY3 | - Closed in the default model.